# Exopolysaccharide biosynthesis - Yersinia pseudotuberculosis YPIII (serotype O:3)
KEGG pathway ypy00543
Organism: Yersinia pseudotuberculosis YPIII (serotype O:3) (Prokaryotes > Bacteria > Enterobacteria > Yersinia)
Derived from the reference map by orthology, which does not show that the pathway is active here.
Class: Metabolism > Glycan biosynthesis and metabolism

Extracellular polysaccharides or exopolysaccharides (EPS) are diverse macromolecules synthesized by microorganisms and secreted into the surrounding environment. Major parts of biofilms for bacterial communities are formed by exopolysaccharides, such as colonic acid, alginate, Psl polysaccharide, poly-N-acetyl-glucosamine and vibrio polysaccharide. Other examples of EPSs include amylovoran and stewartan in plant-pathogenic bacteria, as well as industrially used xanthan.

## Genes
YPK_4033: undecaprenyl-phosphate alpha-N-acetylglucosaminyl 1-phosphatetransferase [K02851; EC 2.7.8.33, 2.7.8.35]
YPK_4022: glycosyl transferase, WecB/TagA/CpsF family [K02852; EC 2.4.1.180]
YPK_4024: 4-alpha-L-fucosyltransferase [K12582; EC 2.4.1.325]
YPK_2239: glycosyl transferase family 2 [K11936; EC 2.4.1.-]
YPK_2238: haemin storage system, HmsS protein [K11937]
YPK_4136: serine O-acetyltransferase [K00640; EC 2.3.1.30]
